GCA_025148125.1 (dienerlab/2026_strain_course): 6-hydroxymethyl-dihydropterin diphosphate biosynthesis IV (Plasmodium)
Organism: an organism or community that the file does not name
7 reactions and 2 genes.

1. GTP 7,8-8,9-dihydrolase, EC 3.5.4.16
   H2O + GTP → 2 H+ + Formate + 7,8-Dihydroneopterin 3'-triphosphate  (cytosol)
   Genes: CP102267_1_1353

2. formamidopyrimidine nucleoside triphosphate amidohydrolase, EC 3.5.4.16
   H2O + Formamidopyrimidine nucleoside triphosphate ⇌ H+ + Formate + 2,5-Diaminopyrimidine nucleoside triphosphate  (cytosol)
   Genes: CP102267_1_1353

3. 2,5-Diaminopyrimidine nucleoside triphosphate mutase, EC 3.5.4.16
   2,5-Diaminopyrimidine nucleoside triphosphate ⇌ 2,5-Diamino-6-(5'-triphosphoryl-3',4'-trihydroxy-2'-oxopentyl)- amino-4-oxopyrimidine  (cytosol)
   Genes: CP102267_1_1353

4. 2-Amino-4-hydroxy-6-(erythro-1,2,3-trihydroxypropyl) dihydropteridine triphosphate hydrolase, EC 3.5.4.16
   2,5-Diamino-6-(5'-triphosphoryl-3',4'-trihydroxy-2'-oxopentyl)- amino-4-oxopyrimidine → H2O + 7,8-Dihydroneopterin 3'-triphosphate  (cytosol)
   Genes: CP102267_1_1353

5. GTP 8,9-hydrolase, EC 3.5.4.16
   H2O + GTP → H+ + Formamidopyrimidine nucleoside triphosphate  (cytosol)
   Genes: CP102267_1_1353

6. ATP:2-amino-4-hydroxy-6-hydroxymethyl-7,8-dihydropteridine 6'-pyrophosphotransferase, EC 2.7.6.3
   ATP + 6-hydroxymethyl dihydropterin → H+ + AMP + 2-Amino-4-hydroxy-6-hydroxymethyl-7-8-dihydropteridinediphosphate  (cytosol)
   Genes: CP102267_1_1356

7. 2-amino-4-hydroxy-6-hydroxymethyldihydropteridine diphosphokinase, EC 2.7.6.3
   ATP + 2-amino-6-[1-hydroxyethyl]-7-methyl-7,8-dihydropterin → 2 H+ + AMP + [1-(2-amino-7-methyl-4-oxo-7,8-dihydro-3H-pteridin-6-yl)]ethyl diphosphate  (cytosol)
   Genes: CP102267_1_1356

Genes: CP102267_1_1353, CP102267_1_1356